One subsystem of Tepidimicrobiaceae_MAG_02_testmultiplegenomes (TheMEMOLab/SalmonMicrobialGenomeAtlas_SMGA), a genome-scale metabolic model of an organism or community that the file does not name: 6 reactions and 12 genes.

1. Alanine Racemase, EC 5.1.1.1
   L-alanine <=> D-alanine  (cytosol)
   Genes: Tepidimicrobiaceae_MAG_02__testmultiplegenomes.RAST.CDS.1263 or Tepidimicrobiaceae_MAG_02__testmultiplegenomes.RAST.CDS.552

2. D-alanine--D-alanine ligase (EC 6.3.2.4)
   2 D-alanine + ATP => ADP + D-Alanyl-D-alanine + proton + hydrogenphosphate  (cytosol)
   Genes: Tepidimicrobiaceae_MAG_02__testmultiplegenomes.RAST.CDS.1706 or Tepidimicrobiaceae_MAG_02__testmultiplegenomes.RAST.CDS.1321

3. aspartase racemase, EC 5.1.1.13
   D-aspartate <=> L-aspartate  (cytosol)
   Genes: Tepidimicrobiaceae_MAG_02__testmultiplegenomes.RAST.CDS.552

4. asparagine synthetase, EC 6.3.1.1, 6.3.5.4
   L-aspartate + ATP + Ammonium => AMP + L-asparagine + proton + Diphosphate  (cytosol)
   Genes: Tepidimicrobiaceae_MAG_02__testmultiplegenomes.RAST.CDS.2343 or Tepidimicrobiaceae_MAG_02__testmultiplegenomes.RAST.CDS.680

5. L-Asparagine Amidohydrolase / Cyanoamino Acid Metabolism / Nitrogen Metabolism Ec:3.5.1.1 Ec:3.5.1.38
   L-asparagine + Water => L-aspartate + Ammonium  (cytosol)
   Genes: Tepidimicrobiaceae_MAG_02__testmultiplegenomes.RAST.CDS.1031

6. Aspartate Transaminase, EC 2.6.1.1
   2-Oxoglutarate + L-aspartate <=> L-glutamate + Oxaloacetate  (cytosol)
   Genes: Tepidimicrobiaceae_MAG_02__testmultiplegenomes.RAST.CDS.1678 or Tepidimicrobiaceae_MAG_02__testmultiplegenomes.RAST.CDS.84 or (Tepidimicrobiaceae_MAG_02__testmultiplegenomes.RAST.CDS.2089 or Tepidimicrobiaceae_MAG_02__testmultiplegenomes.RAST.CDS.2739 or Tepidimicrobiaceae_MAG_02__testmultiplegenomes.RAST.CDS.39)

Genes: Tepidimicrobiaceae_MAG_02__testmultiplegenomes.RAST.CDS.1706, Tepidimicrobiaceae_MAG_02__testmultiplegenomes.RAST.CDS.1321, Tepidimicrobiaceae_MAG_02__testmultiplegenomes.RAST.CDS.1263, Tepidimicrobiaceae_MAG_02__testmultiplegenomes.RAST.CDS.552, Tepidimicrobiaceae_MAG_02__testmultiplegenomes.RAST.CDS.2343, Tepidimicrobiaceae_MAG_02__testmultiplegenomes.RAST.CDS.680, Tepidimicrobiaceae_MAG_02__testmultiplegenomes.RAST.CDS.1678, Tepidimicrobiaceae_MAG_02__testmultiplegenomes.RAST.CDS.84, Tepidimicrobiaceae_MAG_02__testmultiplegenomes.RAST.CDS.2089, Tepidimicrobiaceae_MAG_02__testmultiplegenomes.RAST.CDS.2739, Tepidimicrobiaceae_MAG_02__testmultiplegenomes.RAST.CDS.39, Tepidimicrobiaceae_MAG_02__testmultiplegenomes.RAST.CDS.1031

Subsystem: Alanine and aspartate metabolism